Gut microbiome atlas model msp_0501: Cysteine and methionine metabolism
Organism: Megasphaera elsdenii (metagenomic species pangenome msp_0501)
32 reactions.
The model file names no subsystems; reactions are grouped by the subsystem or pathway that their identifiers have in BiGG, VMH, KEGG or MetaCyc, so a group may be only a fragment of its pathway.

reaction | equation | compartment | EC | gene rule | PMID
serine O-acetyltransferase | Acetyl-CoA + L-Serine → CoA + O-Acetyl-L-serine | cytosol | 2.3.1.30 | - | -
O3-Acetyl-L-serine acetate-lyase (adding hydrogen sulfide) | H2S + O-Acetyl-L-serine → Acetate + H+ + L-Cysteine | cytosol | 2.5.1.47, 2.5.1.65, 4.2.99.8 | - | -
O-Acetyl-L-homoserine succinate-lyase (adding cysteine) | L-Cysteine + O-Acetyl-L-homoserine ⇌ Acetate + Cystathionine | cytosol | 2.5.1.49, 4.2.99.9 | - | -
L-Cysteine L-homocysteine-lyase (deaminating) | H2O + L-Cysteine → NH3 + Pyruvate + H2S | cytosol | 4.1.99.1, 4.4.1.1, 4.4.1.8 | - | -
L-Cystine Lysteine-lyase (deaminating) | H2O + L-Cystine ⇌ NH3 + Pyruvate + Thiocysteine | cytosol | 4.4.1.1, 4.4.1.8 | - | -
3-sulfolactate bisulfite-lyase | 3-Sulfolactate ⇌ Pyruvate + Sulfite | cytosol | 4.4.1.24 | - | -
O-Acetyl-L-homoserine acetate-lyase (adding methanethiol) | H2S + O-Acetyl-L-homoserine → Acetate + H+ + Homocysteine | cytosol | 2.5.1.49, 4.2.99.8, 4.2.99.10 | - | -
S-Adenosyl-L-homocysteine hydrolase | Adenosine + Homocysteine → H2O + S-Adenosyl-homocysteine | cytosol | 3.3.1.1 | - | -
S-Adenosyl-L-homocysteine homocysteinylribohydrolase | H2O + S-Adenosyl-homocysteine ⇌ Adenine + S-Ribosylhomocysteine | cytosol | 3.2.2.9 | - | -
Methylthioadenosine methylthioribohydrolase | H2O + 5-Methylthioadenosine ⇌ Adenine + 5-Methylthio-D-ribose | cytosol | 3.2.2.16, 3.2.2.9 | - | -
5'-Methylthioadenosine:orthophosphate | Phosphate + H+ + 5-Methylthioadenosine ⇌ Adenine + methylthioribose-1-phosphate | cytosol | 2.4.2.28 | - | -
5-Methylthio-5-deoxy-D-ribose-1-phosphate ketol-isomerase | methylthioribose-1-phosphate ⇌ methylthioribulose-1-phosphate | cytosol | 5.3.1.23 | - | -
S-Methyl-5-thio-D-ribulose-1-phosphate hydro-lyase | methylthioribulose-1-phosphate → H2O + 2,3-diketo5-methylthio-1-phosphopentane | cytosol | 4.2.1.109 | - | -
5-Methyltetrahydrofolate:L-homocysteine S-methyltransferase | 5-Methyltetrahydrofolate + Homocysteine → L-Methionine + Tetrahydrofolate | cytosol | 2.1.1.13, 2.1.1.14 | - | -
ATP:L-methione S-adenosyltransferase | H2O + ATP + L-Methionine ⇌ Phosphate + PPi + S-Adenosyl-L-methionine | cytosol | 2.5.1.6 | - | -
S-Adenosyl-L-methionine carboxy-lyase | S-Adenosyl-L-methionine + H+ → CO2 + S-Adenosylmethioninamine | cytosol | 4.1.1.50 | - | -
S-Adenosylmethioninamine:putrescine 3-aminopropyltransferase | Putrescine + S-Adenosylmethioninamine → H+ + 5-Methylthioadenosine + Spermidine | cytosol | 2.5.1.16 | - | -
S-Adenosylmethioninamine:putrescine 3-aminopropyltransferase | Spermidine + S-Adenosylmethioninamine → H+ + 5-Methylthioadenosine + Spermine | cytosol | 2.5.1.16, 2.5.1.22 | - | -
L-Methionine methanethiol-lyase (deaminating) | H2O + L-Methionine ⇌ NH3 + 2-Oxobutyrate + MTTL | cytosol | 4.4.1.11 | - | -
2-keto-4-methylthiobutyrate transamination | L-Glutamate + 4-methylthio 2-oxobutyrate ⇌ 2-Oxoglutarate + L-Methionine | cytosol | 2.6.1.5, 2.6.1.57 | - | -
L-Cysteine:2-oxoglutarate aminotransferase | 2-Oxoglutarate + L-Cysteine ⇌ L-Glutamate + Mercaptopyruvate | cytosol | 2.6.1.3, 2.6.1.1 | - | -
L-Cysteate:2-oxoglutarate aminotransferase | 2-Oxoglutarate + L-Cysteate ⇌ L-Glutamate + 3-Sulfopyruvate | cytosol | 2.6.1.1 | - | -
3-Sulfino-L-alanine:2-oxoglutarate aminotransferase | L-Glutamate + 3-Sulfinopyruvate → 2-Oxoglutarate + 3-Sulfinoalanine | cytosol | 2.6.1.1 | - | -
3-Mercaptolactate:NAD+ oxidoreductase | NADH + H+ + Mercaptopyruvate → NAD + 3-Mercaptolactate | cytosol | 1.1.1.27 | - | -
O-Succinyl-L-homoserine succinate-lyase (adding cysteine) | H2S + O-Succinyl-L-homoserine → Succinate + H+ + Homocysteine | cytosol | 2.5.1.48, 4.2.99.9, 2.5.1.- | - | -
L-Serine hydro-lyase (deaminating) | L-Serine ⇌ H2O + Dehydroalanine | cytosol | 4.3.1.17 | - | -
Acetyl-CoA:L-homoserine O-acetyltransferase | Acetyl-CoA + L-Homoserine → CoA + O-Acetyl-L-homoserine | cytosol | 2.3.1.31 | - | -
O-Acetyl-L-homoserine acetate-lyase (adding methanethiol) | H2S2O3 + O-Acetyl-L-homoserine + trdrd → Acetate + Sulfite + Homocysteine + trdox | cytosol | 2.5.1.49 | - | -
Succinyl-CoA:L-homoserine O-succinyltransferase | Succinyl-CoA + L-Homoserine → CoA + O-Succinyl-L-homoserine | cytosol | 2.3.1.46 | - | -
O-Succinyl-L-homoserine succinate-lyase (adding cysteine) | H2O + O-Succinyl-L-homoserine → NH3 + Succinate + H+ + 2-Oxobutyrate | cytosol | 2.5.1.48, 4.2.99.9 | - | -
D-Cysteine sulfide-lyase (deaminating) | H2O + D-Cysteine → NH3 + Pyruvate + H2S | cytosol | 4.4.1.15 | - | -
L-cysteate bisulfite-lyase (deaminating) | H2O + L-Cysteate → NH3 + Pyruvate + Sulfite | cytosol | 4.4.1.25 | - | -